Organism: Saccharomyces cerevisiae S288C
Source: YMDB

Proteins:
Probable 1-acyl-sn-glycerol-3-phosphate acyltransferase (SLC1, YDL052C, P33333); Glycerol-3-phosphate O-acyltransferase 1 (GPT1, YBL011W, P32784); Glycerol-3-phosphate O-acyltransferase 2 (GPT2, YKR067W, P36148); Lysophospholipid acyltransferase (ALE1, YOR175C, Q08548); CDP-diacylglycerol--glycerol-3-phosphate 3-phosphatidyltransferase (PGS1, YCL004W, P25578); Phosphatidate cytidylyltransferase (CDS1, YBR029C, P38221); Cardiolipin synthase (CRD1, YDL142C, Q07560); Lipase 5 (TGL5, YOR081C, Q12043); Lipase 4 (TGL4, YKR089C, P36165); Phosphatidylglycerophosphatase GEP4, mitochondrial (GEP4, YHR100C, P38812); Taz1p (N1NWI7); Cld1p (N1P9W4); Mitochondrial distribution and morphology protein 35 (MDM35, YKL053C-A, O60200); Mitochondrial distribution and morphology protein 10 (MDM10, YAL010C, P18409); Maintenance of mitochondrial morphology protein 1 (MMM1, YLL006W, P41800); Mitochondrial distribution and morphology protein 34 (MDM34, YGL219C, P53083); Phosphatidate cytidylyltransferase, mitochondrial (TAM41, YGR046W, P53230); Protein UPS1, mitochondrial (UPS1, YLR193C, Q05776); Lysophosphatidic acid:oleoyl-CoA acyltransferase 1 (LOA1, YPR139C, Q06508); Mitochondrial distribution and morphology protein 12 (MDM12, YOL009C, Q92328)

Metabolites:
Coenzyme A; Glycerol 3-phosphate; Pyrophosphate; LPA(16:0/0:0); Cytidine triphosphate; Palmityl-CoA; Dihydroxyacetone phosphate; Cytidine monophosphate; NADPH; NADP; hexadec-2-enoyl-CoA; palmitoyl-CoA; hydron; water; phosphate; PA(16:0/16:0); PA(16:0/16:1(9Z)); CL(16:0/16:0/16:0/22:0); 1-MLCL(0:0/16:0/16:0/22:0); 2-MLCL(16:0/16:0/22:0/0:0); CDP-DG(16:0/16:0); CDP-DG(16:0/22:0); PGP(16:0/16:0); PG(16:0/16:0); Glycerone phosphate

Reactions of these enzymes among the pathway's metabolites:
1. PA(16:0/16:0) + hydron + Cytidine triphosphate => Pyrophosphate + CDP-DG(16:0/16:0); enzyme: Phosphatidate cytidylyltransferase (CDS1), Phosphatidate cytidylyltransferase, mitochondrial (TAM41)
2. CDP-DG(16:0/16:0) + Glycerol 3-phosphate => PGP(16:0/16:0) + hydron + Cytidine monophosphate; enzyme: CDP-diacylglycerol--glycerol-3-phosphate 3-phosphatidyltransferase (PGS1)
3. PGP(16:0/16:0) + water => phosphate + PG(16:0/16:0); enzyme: Phosphatidylglycerophosphatase GEP4, mitochondrial (GEP4)
4. PG(16:0/16:0) + CDP-DG(16:0/22:0) => Cytidine monophosphate + Hydrogen Ion + CL(16:0/16:0/16:0/22:0); enzyme: Cardiolipin synthase (CRD1)
5. CL(16:0/16:0/16:0/22:0) => 1-MLCL(0:0/16:0/16:0/22:0); enzyme: Cld1p (N1P9W4)
6. 2-MLCL(16:0/16:0/22:0/0:0) => CL(16:0/16:0/16:0/22:0); enzyme: Taz1p (N1NWI7)

Pathway: Cardiolipin Biosynthesis CL(16:0/16:0/16:0/22:0) (PW012408)